Pathway: Metabolic pathways - Rhodococcus sp. PD04 (part 5 of 9)
KEGG pathway rhpd01100
Organism: Rhodococcus sp. PD04 (Prokaryotes > Bacteria > Actinomycetota > Rhodococcus)
Projected from a reference pathway through KEGG orthologs, so not all of it need apply to this organism.
Only part of this genome's gene assignments is listed here.

[Tryptophan biosynthesis, chorismate => tryptophan (module M00023, partly present)]
(4) 1-(2-Carboxyphenylamino)-1-deoxy-D-ribulose 5-phosphate <=> Indoleglycerol phosphate. 1-(2-Carboxyphenylamino)-1-deoxy-D-ribulose 5-phosphate <=> Indoleglycerol phosphate + CO2 + H2O (R03508, EC 4.1.1.48). Catalysed by indole-3-glycerol phosphate synthase: trpC (U9J23_13995).
(5) Indoleglycerol phosphate <=> L-Tryptophan. L-Serine + Indoleglycerol phosphate <=> L-Tryptophan + D-Glyceraldehyde 3-phosphate + H2O (R02722, EC 4.2.1.20). Catalysed by tryptophan synthase alpha chain: trpA (U9J23_13985); tryptophan synthase beta chain: trpB (U9J23_13990); tryptophan synthase beta chain: U9J23_06930.

[De novo pyrimidine biosynthesis, glutamine (+ PRPP) => UMP (module M00051, partly present)]
(1) L-Glutamine <=> Carbamoyl phosphate. 2 ATP + L-Glutamine + HCO3- + H2O <=> 2 ADP + Orthophosphate + L-Glutamate + Carbamoyl phosphate (R00575, EC 6.3.5.5). Catalysed by carbamoyl-phosphate synthase large subunit: carB (U9J23_10895); carbamoyl-phosphate synthase small subunit: carA (U9J23_10890).
(2) Carbamoyl phosphate <=> N-Carbamoyl-L-aspartate. Carbamoyl phosphate + L-Aspartate <=> Orthophosphate + N-Carbamoyl-L-aspartate (R01397, EC 2.1.3.2). Catalysed by aspartate carbamoyltransferase catalytic subunit: U9J23_10875.
(3) N-Carbamoyl-L-aspartate <=> (S)-Dihydroorotate. (S)-Dihydroorotate + H2O <=> N-Carbamoyl-L-aspartate (R01993, EC 3.5.2.3). Catalysed by dihydroorotase: U9J23_10880.
(4) (S)-Dihydroorotate <=> Orotate. (S)-Dihydroorotate + Quinone <=> Orotate + Hydroquinone (R01868, EC 1.3.5.2). Catalysed by dihydroorotate dehydrogenase: U9J23_11580.
(5) Orotate + 5-Phospho-alpha-D-ribose 1-diphosphate <=> Orotidine 5'-phosphate. Orotidine 5'-phosphate + Diphosphate <=> Orotate + 5-Phospho-alpha-D-ribose 1-diphosphate (R01870, EC 2.4.2.10). Catalysed by orotate phosphoribosyltransferase: pyrE (U9J23_19345).
(6) Orotidine 5'-phosphate <=> UMP. Orotidine 5'-phosphate <=> UMP + CO2 (R00965, EC 4.1.1.23). Catalysed by orotidine-5'-phosphate decarboxylase: pyrF (U9J23_10900).

[F420 biosynthesis, archaea (module M00378, partly present)]
(1) 5-Amino-6-(1-D-ribitylamino)uracil <=> 5-Amino-5-(4-hydroxybenzyl)-6-(D-ribitylimino)-5,6-dihydrouracil. 5-Amino-6-(1-D-ribitylamino)uracil + L-Tyrosine + S-Adenosyl-L-methionine <=> 5-Amino-5-(4-hydroxybenzyl)-6-(D-ribitylimino)-5,6-dihydrouracil + Iminoglycine + L-Methionine + 5'-Deoxyadenosine (R12161, EC 2.5.1.147). Catalysed by FO synthase: U9J23_06560.
(2) 5-Amino-5-(4-hydroxybenzyl)-6-(D-ribitylimino)-5,6-dihydrouracil <=> 7,8-Didemethyl-8-hydroxy-5-deazariboflavin. 5-Amino-5-(4-hydroxybenzyl)-6-(D-ribitylimino)-5,6-dihydrouracil + S-Adenosyl-L-methionine <=> 7,8-Didemethyl-8-hydroxy-5-deazariboflavin + Ammonia + L-Methionine + 5'-Deoxyadenosine (R12162, EC 4.3.1.32). Catalysed by FO synthase: U9J23_06560.
(3) New starting compound: (2S)-2-Phospholactate <=> (2S)-Lactyl-2-diphospho-5'-guanosine. (2S)-2-Phospholactate + GTP <=> (2S)-Lactyl-2-diphospho-5'-guanosine + Diphosphate (R09397, EC 2.7.7.68). Catalysed by 2-phospho-L-lactate/phosphoenolpyruvate guanylyltransferase: cofC (U9J23_15340).
(4) (2S)-Lactyl-2-diphospho-5'-guanosine + 7,8-Didemethyl-8-hydroxy-5-deazariboflavin <=> Coenzyme F420-0. 7,8-Didemethyl-8-hydroxy-5-deazariboflavin + (2S)-Lactyl-2-diphospho-5'-guanosine <=> Coenzyme F420-0 + GMP (R09398, EC 2.7.8.28). Catalysed by LPPG:FO 2-phospho-L-lactate transferase: cofD (U9J23_16370).
(5) Coenzyme F420-0 <=> Coenzyme F420-1. Coenzyme F420-0 + GTP + L-Glutamate <=> Coenzyme F420-1 + GDP + Orthophosphate (R09399, EC 6.3.2.31). Catalysed by dehydro coenzyme F420 reductase / coenzyme F420-0:L-glutamate ligase / coenzyme F420-1:gamma-L-glutamate ligase: U9J23_16375.
(6) Coenzyme F420-1 <=> Coenzyme F420. Coenzyme F420-1 + GTP + L-Glutamate <=> Coenzyme F420 + GDP + Orthophosphate (R09400, EC 6.3.2.34). Catalysed by dehydro coenzyme F420 reductase / coenzyme F420-0:L-glutamate ligase / coenzyme F420-1:gamma-L-glutamate ligase: U9J23_16375.

[Xylene degradation, xylene => methylbenzoate (module M00537, partly present)]
(1) p-Xylene <=> 4-Methylbenzyl alcohol. Reaction R05288.
(2) 4-Methylbenzyl alcohol <=> p-Tolualdehyde. 4-Methylbenzyl alcohol + NAD+ <=> p-Tolualdehyde + NADH + H+ (R05282, EC 1.1.1.90). Catalysed by aryl-alcohol dehydrogenase: U9J23_01875.
(3) p-Tolualdehyde <=> Toluate. p-Tolualdehyde + NADP+ + H2O <=> Toluate + NADPH + H+ (R05289, EC 1.2.1.28). Catalysed by benzaldehyde dehydrogenase (NAD): U9J23_01530, U9J23_06105.
(4) New starting compound: o-Xylene <=> 2-Methylbenzyl alcohol. Reaction R05442.
(5) 2-Methylbenzyl alcohol <=> 2-Methylbenzaldehyde. 2-Methylbenzyl alcohol + NAD+ <=> 2-Methylbenzaldehyde + NADH + H+ (R05348, EC 1.1.1.90). Catalysed by aryl-alcohol dehydrogenase: U9J23_01875.
(6) 2-Methylbenzaldehyde <=> o-Toluate. 2-Methylbenzaldehyde + NADP+ + H2O <=> o-Toluate + NADPH + H+ (R05663, EC 1.2.1.28). Catalysed by benzaldehyde dehydrogenase (NAD): U9J23_01530, U9J23_06105.
(7) New starting compound: m-Xylene <=> 3-Methylbenzyl alcohol. Reaction R05443.
(8) 3-Methylbenzyl alcohol <=> 3-Methylbenzaldehyde. 3-Methylbenzyl alcohol + NAD+ <=> 3-Methylbenzaldehyde + NADH + H+ (R05347, EC 1.1.1.90). Catalysed by aryl-alcohol dehydrogenase: U9J23_01875.
(9) 3-Methylbenzaldehyde <=> m-Methylbenzoate. 3-Methylbenzaldehyde + NADP+ + H2O <=> m-Methylbenzoate + NADPH + H+ (R05664, EC 1.2.1.28). Catalysed by benzaldehyde dehydrogenase (NAD): U9J23_01530, U9J23_06105.

[Adenine ribonucleotide degradation, AMP => Urate (module M00958, partly present)]
(1) AMP <=> IMP. Reaction R00181.
(2) IMP <=> Inosine. IMP + H2O <=> Inosine + Orthophosphate (R01126, EC 3.1.3.5). Catalysed by 5'-nucleotidase: U9J23_01315, U9J23_12315; 5'-nucleotidase: U9J23_12435; 5'/3'-nucleotidase: U9J23_18355.
(3) From the substrate of step 1: AMP <=> Adenosine. AMP + H2O <=> Adenosine + Orthophosphate (R00183, EC 3.1.3.5). Catalysed by 5'-nucleotidase: U9J23_01315, U9J23_12315; 5'-nucleotidase: U9J23_12435; 5'/3'-nucleotidase: U9J23_18355.
(4) Adenosine <=> Inosine. Adenosine + H2O <=> Inosine + Ammonia (R01560, EC 3.5.4.4). Catalysed by adenosine deaminase: U9J23_16700; purine-nucleoside/S-methyl-5'-thioadenosine phosphorylase / adenosine deaminase: pgeF (U9J23_14415).
(5) Inosine <=> Hypoxanthine. Inosine + Orthophosphate <=> Hypoxanthine + alpha-D-Ribose 1-phosphate (R01863, EC 2.4.2.1). Catalysed by purine-nucleoside phosphorylase: U9J23_16655; purine-nucleoside/S-methyl-5'-thioadenosine phosphorylase / adenosine deaminase: pgeF; purine/pyrimidine-nucleoside phosphorylase: U9J23_12210.
(6) Hypoxanthine <=> Xanthine. Hypoxanthine + NAD+ + H2O <=> Xanthine + NADH + H+ (R01768, EC 1.17.1.4). Catalysed by xanthine dehydrogenase YagR molybdenum-binding subunit: U9J23_15730; xanthine dehydrogenase YagS FAD-binding subunit: U9J23_15735; xanthine dehydrogenase iron-sulfur-binding subunit: U9J23_19845.
(7) Xanthine <=> Urate. Reaction R02103 (U9J23_15730, U9J23_15735, U9J23_19845), as in step 1 of module M00546.

[Thiamine biosynthesis, prokaryotes, AIR (+ DXP/glycine) => TMP/TPP (module M00895, partly present)]
(1) Sulfur-carrier protein <=> Adenylyl-[sulfur-carrier protein]. Reaction R07459.
(2) Adenylyl-[sulfur-carrier protein] <=> Thiocarboxy-[sulfur-carrier protein]. Reaction R07461.
(3) New starting compound: Glycine <=> Iminoglycine. Glycine + Oxygen <=> Iminoglycine + Hydrogen peroxide (R07463, EC 1.4.3.19). Catalysed by glycine oxidase: thiO (U9J23_18830).
(4) 1-Deoxy-D-xylulose 5-phosphate + Iminoglycine + Thiocarboxy-[sulfur-carrier protein] <=> 2-[(2R,5Z)-2-Carboxy-4-methylthiazol-5(2H)-ylidene]ethyl phosphate. 1-Deoxy-D-xylulose 5-phosphate + Iminoglycine + Thiocarboxy-[sulfur-carrier protein] <=> 2-[(2R,5Z)-2-Carboxy-4-methylthiazol-5(2H)-ylidene]ethyl phosphate + Sulfur-carrier protein + 2 H2O (R10247, EC 2.8.1.10). Catalysed by thiazole synthase: U9J23_18820.
(5) 2-[(2R,5Z)-2-Carboxy-4-methylthiazol-5(2H)-ylidene]ethyl phosphate <=> 2-(2-Carboxy-4-methylthiazol-5-yl)ethyl phosphate. Reaction R09977.
(6) New starting compound: Aminoimidazole ribotide <=> 4-Amino-2-methyl-5-(phosphooxymethyl)pyrimidine. Aminoimidazole ribotide + S-Adenosyl-L-methionine <=> 4-Amino-2-methyl-5-(phosphooxymethyl)pyrimidine + 5'-Deoxyadenosine + L-Methionine + Formate + CO (R03472, EC 4.1.99.17). Catalysed by phosphomethylpyrimidine synthase: thiC (U9J23_25755).
(7) 4-Amino-2-methyl-5-(phosphooxymethyl)pyrimidine <=> 4-Amino-5-hydroxymethyl-2-methylpyrimidine diphosphate. Reaction R04509 (thiD), as in step 3 of module M00899.
(8) 4-Amino-5-hydroxymethyl-2-methylpyrimidine diphosphate + 2-(2-Carboxy-4-methylthiazol-5-yl)ethyl phosphate <=> Thiamin monophosphate. 4-Amino-5-hydroxymethyl-2-methylpyrimidine diphosphate + 2-(2-Carboxy-4-methylthiazol-5-yl)ethyl phosphate <=> Thiamin monophosphate + Diphosphate + CO2 (R10712, EC 2.5.1.3). Catalysed by thiamine-phosphate pyrophosphorylase: thiE.
(9) Thiamin monophosphate <=> Thiamin diphosphate. ATP + Thiamin monophosphate <=> ADP + Thiamin diphosphate (R00617, EC 2.7.4.16). Catalysed by thiamine-monophosphate kinase: U9J23_09385.

[Glyoxylate cycle (module M00012, partly present)]
(1) Acetyl-CoA + Oxaloacetate <=> Citrate. Reaction R00351 (U9J23_04515, U9J23_04545, U9J23_26160), as in step 1 of module M00009.
(2) Citrate <=> cis-Aconitate. Reaction R01325 (U9J23_07425, acnA), as in step 2 of module M00009.
(3) cis-Aconitate <=> Isocitrate. Reaction R01900 (U9J23_07425, acnA), as in step 2 of module M00009.
(4) Isocitrate <=> Glyoxylate. Isocitrate <=> Succinate + Glyoxylate (R00479, EC 4.1.3.1). Catalysed by isocitrate/methylisocitrate lyase: aceA.
(5) Acetyl-CoA + Glyoxylate <=> (S)-Malate. (S)-Malate + CoA <=> Acetyl-CoA + H2O + Glyoxylate (R00472, EC 2.3.3.9). Catalysed by malate synthase: U9J23_13240.
(6) (S)-Malate <=> Oxaloacetate. Reaction R00342.

[Trehalose biosynthesis, D-glucose-1P => trehalose (module M00565, partly present)]
(1) D-Glucose 1-phosphate <=> ADP-glucose. Reaction R00948 (glgC), as in step 3 of module M00854.
(2) ADP-glucose <=> Amylose. Reaction R02421.
(3) Amylose <=> Starch. Reaction R02110 (glgB, U9J23_15585), as in step 5 of module M00854.
(4) Starch <=> Maltodextrin. Starch + n H2O <=> (n+1) Maltodextrin (R11261, EC 3.2.1.68). Catalysed by isoamylase: glgX (U9J23_14280), glgX (U9J23_15640).
(5) Maltodextrin <=> 1-alpha-D-[(1->4)-alpha-D-Glucosyl](n-1)-alpha-D-glucopyranoside (R01824, EC 5.4.99.15). Catalysed by (1->4)-alpha-D-glucan 1-alpha-D-glucosylmutase: treY (U9J23_14285).
(6) 1-alpha-D-[(1->4)-alpha-D-Glucosyl](n-1)-alpha-D-glucopyranoside <=> alpha,alpha-Trehalose. 1-alpha-D-[(1->4)-alpha-D-Glucosyl](n-1)-alpha-D-glucopyranoside + H2O <=> alpha,alpha-Trehalose + Maltodextrin (R11256, EC 3.2.1.141). Catalysed by maltooligosyltrehalose trehalohydrolase: treZ (U9J23_14320).

[Tyrosine degradation, tyrosine => homogentisate (module M00044, partly present)]
(1) L-Tyrosine <=> 3-(4-Hydroxyphenyl)pyruvate. L-Tyrosine + 2-Oxoglutarate <=> 3-(4-Hydroxyphenyl)pyruvate + L-Glutamate (R00734, EC 2.6.1.9). Catalysed by histidinol-phosphate aminotransferase: hisC, U9J23_14115.
(2) 3-(4-Hydroxyphenyl)pyruvate <=> Homogentisate. 3-(4-Hydroxyphenyl)pyruvate + Oxygen <=> Homogentisate + CO2 (R02521, EC 1.13.11.27). Catalysed by 4-hydroxyphenylpyruvate dioxygenase: hppD (U9J23_22070).
(3) Homogentisate <=> 4-Maleylacetoacetate. Homogentisate + Oxygen <=> 4-Maleylacetoacetate (R02519, EC 1.13.11.5). Catalysed by homogentisate 1,2-dioxygenase: hmgA (U9J23_03145), U9J23_21935.
(4) 4-Maleylacetoacetate <=> 4-Fumarylacetoacetate. Reaction R03181.
(5) 4-Fumarylacetoacetate <=> Acetoacetate + Fumarate. Acetoacetate + Fumarate <=> 4-Fumarylacetoacetate + H2O (R01364, EC 3.7.1.2). Catalysed by fumarylacetoacetase: fahA (U9J23_21925).

[Pantothenate biosynthesis, valine/L-aspartate => pantothenate (module M00119, partly present)]
(1) L-Valine <=> 3-Methyl-2-oxobutanoic acid. Reaction R01214 (U9J23_14710), as in step 5 of module M00019.
(2) 3-Methyl-2-oxobutanoic acid <=> 2-Dehydropantoate. 5,10-Methylenetetrahydrofolate + 3-Methyl-2-oxobutanoic acid + H2O <=> Tetrahydrofolate + 2-Dehydropantoate (R01226, EC 2.1.2.11). Catalysed by 3-methyl-2-oxobutanoate hydroxymethyltransferase: panB (U9J23_14785).
(3) 2-Dehydropantoate <=> (R)-Pantoate. Reaction R02472.
(4) New starting compound: L-Aspartate <=> beta-Alanine. L-Aspartate <=> beta-Alanine + CO2 (R00489, EC 4.1.1.11, 4.1.1.15). Catalysed by aspartate 1-decarboxylase: panD (U9J23_02420); glutamate decarboxylase: U9J23_15525.
(5) (R)-Pantoate + beta-Alanine <=> Pantothenate. ATP + (R)-Pantoate + beta-Alanine <=> AMP + Diphosphate + Pantothenate (R02473, EC 6.3.2.1). Catalysed by pantoate--beta-alanine ligase: panC (U9J23_02415).

[Molybdenum cofactor biosynthesis, GTP => molybdenum cofactor (module M00880, partly present)]
(1) GTP <=> (8S)-3',8-Cyclo-7,8-dihydroguanosine 5'-triphosphate. GTP + S-Adenosyl-L-methionine + Reduced acceptor <=> (8S)-3',8-Cyclo-7,8-dihydroguanosine 5'-triphosphate + 5'-Deoxyadenosine + L-Methionine + Acceptor (R09394, EC 4.1.99.22). Catalysed by GTP 3',8-cyclase: moaA (U9J23_15785).
(2) (8S)-3',8-Cyclo-7,8-dihydroguanosine 5'-triphosphate <=> Precursor Z. (8S)-3',8-Cyclo-7,8-dihydroguanosine 5'-triphosphate + H2O <=> Precursor Z + Diphosphate (R11372, EC 4.6.1.17). Catalysed by cyclic pyranopterin monophosphate synthase: moaCB (U9J23_15795).
(3) Precursor Z <=> Molybdopterin. Precursor Z + 2 Thiocarboxy-[sulfur-carrier protein] <=> Molybdopterin + 2 Sulfur-carrier protein (R09395, EC 2.8.1.12). Catalysed by molybdopterin synthase catalytic subunit: U9J23_15800.
(4) Molybdopterin <=> Adenylated molybdopterin. Reaction R09726.
(5) Adenylated molybdopterin <=> Molybdoenzyme molybdenum cofactor. Adenylated molybdopterin + Molybdate <=> Molybdoenzyme molybdenum cofactor + AMP + H2O (R09735, EC 2.10.1.1). Catalysed by molybdopterin molybdotransferase: glp (U9J23_05230), glp (U9J23_15790).

[Ergothioneine biosynthesis, bacteria, histidine => ergothioneine (module M01062, partly present)]
(1) L-Glutamate + L-Cysteine <=> gamma-L-Glutamyl-L-cysteine. ATP + L-Glutamate + L-Cysteine <=> ADP + Orthophosphate + gamma-L-Glutamyl-L-cysteine (R00894, EC 6.3.2.2). Catalysed by glutamate---cysteine ligase: egtA (U9J23_05470); glutamate---cysteine ligase / carboxylate-amine ligase: U9J23_09120, U9J23_12285, U9J23_18755.
(2) New starting compound: L-Histidine <=> Hercynine. L-Histidine + 3 S-Adenosyl-L-methionine + H+ <=> Hercynine + 3 S-Adenosyl-L-homocysteine (R01169, EC 2.1.1.44). Catalysed by L-histidine Nalpha-methyltransferase: egtD (U9J23_05485).
(3) gamma-L-Glutamyl-L-cysteine + Hercynine <=> gamma-L-Glutamyl-S-(hercyn-2-yl)-L-cysteine S-oxide. Hercynine + gamma-L-Glutamyl-L-cysteine + Oxygen <=> gamma-L-Glutamyl-S-(hercyn-2-yl)-L-cysteine S-oxide + H2O (R11013, EC 1.14.99.50). Catalysed by gamma-glutamyl hercynylcysteine S-oxide synthase: egtB (U9J23_05475).
(4) gamma-L-Glutamyl-S-(hercyn-2-yl)-L-cysteine S-oxide <=> S-(Hercyn-2-yl)-L-cysteine S-oxide. gamma-L-Glutamyl-S-(hercyn-2-yl)-L-cysteine S-oxide + H2O <=> S-(Hercyn-2-yl)-L-cysteine S-oxide + L-Glutamate (R11021, EC 3.5.1.118). Catalysed by gamma-glutamyl hercynylcysteine S-oxide hydrolase: egtC (U9J23_05480).
(5) S-(Hercyn-2-yl)-L-cysteine S-oxide <=> Ergothioneine. Reaction R11023.

[Phenylalanine biosynthesis, chorismate => phenylpyruvate => phenylalanine (module M00024, partly present)]
(1) Chorismate <=> Prephenate (R01715, EC 5.4.99.5). Catalysed by chorismate mutase: U9J23_05040, U9J23_08060.
(2) Prephenate <=> Phenylpyruvate. Prephenate <=> Phenylpyruvate + H2O + CO2 (R01373, EC 4.2.1.51). Catalysed by prephenate dehydratase: pheA (U9J23_00730).
(3) Phenylpyruvate <=> L-Phenylalanine. L-Phenylalanine + 2-Oxoglutarate <=> Phenylpyruvate + L-Glutamate (R00694, EC 2.6.1.9). Catalysed by histidinol-phosphate aminotransferase: hisC, U9J23_14115.

[C1-unit interconversion, prokaryotes (module M00140, partly present)]
(1) Tetrahydrofolate <=> 5,10-Methylenetetrahydrofolate. 5,10-Methylenetetrahydrofolate + Glycine + H2O <=> Tetrahydrofolate + L-Serine (R00945, EC 2.1.2.1). Catalysed by glycine hydroxymethyltransferase: glyA (U9J23_05800).
(2) 5,10-Methylenetetrahydrofolate <=> 5,10-Methenyltetrahydrofolate. 5,10-Methylenetetrahydrofolate + NADP+ <=> 5,10-Methenyltetrahydrofolate + NADPH (R01220, EC 1.5.1.5). Catalysed by methylenetetrahydrofolate dehydrogenase (NADP+) / methenyltetrahydrofolate cyclohydrolase: U9J23_16790.
(3) 5,10-Methenyltetrahydrofolate <=> 10-Formyltetrahydrofolate. 5,10-Methenyltetrahydrofolate + H2O <=> 10-Formyltetrahydrofolate + H+ (R01655, EC 3.5.4.9). Catalysed by methylenetetrahydrofolate dehydrogenase (NADP+) / methenyltetrahydrofolate cyclohydrolase: U9J23_16790.
(4) 10-Formyltetrahydrofolate <=> Tetrahydrofolate. Reaction R00943.

[Isoleucine biosynthesis, pyruvate => 2-oxobutanoate (module M00535, partly present)]
(1) Pyruvate <=> (R)-2-Methylmalate. Reaction R07399.
(2) (R)-2-Methylmalate <=> 2-Methylmaleate. (R)-2-Methylmalate <=> 2-Methylmaleate + H2O (R03896, EC 4.2.1.35). Catalysed by 3-isopropylmalate/(R)-2-methylmalate dehydratase large subunit: leuC; 3-isopropylmalate/(R)-2-methylmalate dehydratase small subunit: leuD.
(3) 2-Methylmaleate <=> D-erythro-3-Methylmalate. 2-Methylmaleate + H2O <=> D-erythro-3-Methylmalate (R03898, EC 4.2.1.35). Catalysed by 3-isopropylmalate/(R)-2-methylmalate dehydratase large subunit: leuC; 3-isopropylmalate/(R)-2-methylmalate dehydratase small subunit: leuD.
(4) D-erythro-3-Methylmalate <=> 2-Oxobutanoate. 2-Oxobutanoate + CO2 + NADH + H+ <=> D-erythro-3-Methylmalate + NAD+ (R00994, EC 1.1.1.85). Catalysed by 3-isopropylmalate dehydrogenase: U9J23_13715, U9J23_15410.

[Betaine degradation, bacteria, betaine => pyruvate (module M00975, partly present)]
(1) Betaine <=> N,N-Dimethylglycine. Reaction R13016.
(2) N,N-Dimethylglycine <=> Sarcosine. Reaction R01564 or R01565 or R13028.
(3) Sarcosine <=> Glycine. Sarcosine + H2O + Oxygen <=> Glycine + Formaldehyde + Hydrogen peroxide (R00610, EC 1.5.3.1). Catalysed by sarcosine oxidase: U9J23_18935.
(4) Glycine <=> L-Serine. Reaction R00945 (glyA), as in step 1 of module M00140.
(5) L-Serine <=> Pyruvate. L-Serine <=> Pyruvate + Ammonia (R00220, EC 4.3.1.19). Catalysed by threonine dehydratase: U9J23_12255, ilvA (U9J23_14330).

[Guanine ribonucleotide degradation, GMP => Urate (module M00959, partly present)]
(1) GMP <=> Guanosine. GMP + H2O <=> Guanosine + Orthophosphate (R01227, EC 3.1.3.5). Catalysed by 5'-nucleotidase: U9J23_01315, U9J23_12315; 5'-nucleotidase: U9J23_12435; 5'/3'-nucleotidase: U9J23_18355.
(2) Guanosine <=> Guanine. Guanosine + Orthophosphate <=> Guanine + alpha-D-Ribose 1-phosphate (R02147, EC 2.4.2.1). Catalysed by purine-nucleoside phosphorylase: U9J23_16655; purine-nucleoside/S-methyl-5'-thioadenosine phosphorylase / adenosine deaminase: pgeF; purine/pyrimidine-nucleoside phosphorylase: U9J23_12210.
(3) Guanine <=> Xanthine. Reaction R01676.
(4) Xanthine <=> Urate. Reaction R02103 (U9J23_15730, U9J23_15735, U9J23_19845), as in step 1 of module M00546.

[Toluene degradation, toluene => benzoate (module M00538, partly present)]
(1) Toluene <=> Benzyl alcohol. Reaction R02550.
(2) Benzyl alcohol <=> Benzaldehyde. Benzyl alcohol + NAD+ <=> Benzaldehyde + NADH + H+ (R01763, EC 1.1.1.90). Catalysed by aryl-alcohol dehydrogenase: U9J23_01875.
(3) Benzaldehyde <=> Benzoate. Benzaldehyde + NAD+ + H2O <=> Benzoate + NADH + H+ (R01419, EC 1.2.1.28). Catalysed by benzaldehyde dehydrogenase (NAD): U9J23_01530, U9J23_06105.

[Glycogen degradation, glycogen => glucose-6P (module M00855, partly present)]
(1) Starch <=> D-Glucose 1-phosphate. Starch + Orthophosphate <=> Amylose + D-Glucose 1-phosphate (R02111, EC 2.4.1.1). Catalysed by glycogen phosphorylase: glgP (U9J23_08575); 4-alpha-glucanotransferase: malQ (U9J23_08100).
(2) D-Glucose 1-phosphate <=> D-Glucose 6-phosphate (R08639, EC 5.4.2.2). Catalysed by phosphoglucomutase: pgm.

[Zeaxanthin biosynthesis, lycopene => beta-carotene => zeaxanthin (module M01045, partly present)]
(1) Lycopene <=> gamma-Carotene (R05341, EC 5.5.1.19). Catalysed by lycopene beta-cyclase: U9J23_11180.
(2) gamma-Carotene <=> beta-Carotene (R03824, EC 5.5.1.19). Catalysed by lycopene beta-cyclase: U9J23_11180.
(3) beta-Carotene => beta-Cryptoxanthin. Reaction R07558.
(4) beta-Cryptoxanthin => Zeaxanthin. Reaction R07559.

[Further reactions]
  Acetoacetyl-[acp] <=> (3R)-3-Hydroxybutanoyl-[acyl-carrier protein]. (3R)-3-Hydroxybutanoyl-[acyl-carrier protein] + NADP+ <=> Acetoacetyl-[acp] + NADPH + H+ (R04533, EC 1.1.1.100). Catalysed by 3-oxoacyl-[acyl-carrier protein] reductase: U9J23_07115, U9J23_07270, U9J23_07670, U9J23_12485, U9J23_15465, U9J23_20505, U9J23_21275, U9J23_22040, fabG (U9J23_22635), fabG (U9J23_23565), U9J23_26575.
  3-Oxohexanoyl-[acp] <=> (3R)-3-Hydroxyhexanoyl-[acyl-carrier protein]. (3R)-3-Hydroxyhexanoyl-[acyl-carrier protein] + NADP+ <=> 3-Oxohexanoyl-[acp] + NADPH + H+ (R04953, EC 1.1.1.100). Catalysed by 3-oxoacyl-[acyl-carrier protein] reductase: U9J23_07115, U9J23_07270, U9J23_07670, U9J23_12485, U9J23_15465, U9J23_20505, U9J23_21275, U9J23_22040, fabG, U9J23_26575.
  3-Oxooctanoyl-[acp] <=> (3R)-3-Hydroxyoctanoyl-[acyl-carrier protein]. (3R)-3-Hydroxyoctanoyl-[acyl-carrier protein] + NADP+ <=> 3-Oxooctanoyl-[acp] + NADPH + H+ (R04536, EC 1.1.1.100). Catalysed by 3-oxoacyl-[acyl-carrier protein] reductase: U9J23_07115, U9J23_07270, U9J23_07670, U9J23_12485, U9J23_15465, U9J23_20505, U9J23_21275, U9J23_22040, fabG, U9J23_26575.
  3-Oxodecanoyl-[acp] <=> (3R)-3-Hydroxydecanoyl-[acyl-carrier protein]. (3R)-3-Hydroxydecanoyl-[acyl-carrier protein] + NADP+ <=> 3-Oxodecanoyl-[acp] + NADPH (R04534, EC 1.1.1.100). Catalysed by 3-oxoacyl-[acyl-carrier protein] reductase: U9J23_07115, U9J23_07270, U9J23_07670, U9J23_12485, U9J23_15465, U9J23_20505, U9J23_21275, U9J23_22040, fabG, U9J23_26575.
  3-Oxododecanoyl-[acp] <=> (3R)-3-Hydroxydodecanoyl-[acyl-carrier protein]. (3R)-3-Hydroxydodecanoyl-[acyl-carrier protein] + NADP+ <=> 3-Oxododecanoyl-[acp] + NADPH + H+ (R04964, EC 1.1.1.100). Catalysed by 3-oxoacyl-[acyl-carrier protein] reductase: U9J23_07115, U9J23_07270, U9J23_07670, U9J23_12485, U9J23_15465, U9J23_20505, U9J23_21275, U9J23_22040, fabG, U9J23_26575.
  3-Oxotetradecanoyl-[acp] <=> (3R)-3-Hydroxytetradecanoyl-[acyl-carrier protein]. (3R)-3-Hydroxytetradecanoyl-[acyl-carrier protein] + NADP+ <=> 3-Oxotetradecanoyl-[acp] + NADPH + H+ (R04566, EC 1.1.1.100). Catalysed by 3-oxoacyl-[acyl-carrier protein] reductase: U9J23_07115, U9J23_07270, U9J23_07670, U9J23_12485, U9J23_15465, U9J23_20505, U9J23_21275, U9J23_22040, fabG, U9J23_26575.
  3-Oxohexadecanoyl-[acp] <=> (3R)-3-Hydroxypalmitoyl-[acyl-carrier protein]. (3R)-3-Hydroxypalmitoyl-[acyl-carrier protein] + NADP+ <=> 3-Oxohexadecanoyl-[acp] + NADPH + H+ (R04543, EC 1.1.1.100). Catalysed by 3-oxoacyl-[acyl-carrier protein] reductase: U9J23_07115, U9J23_07270, U9J23_07670, U9J23_12485, U9J23_15465, U9J23_20505, U9J23_21275, U9J23_22040, fabG, U9J23_26575.
  (25R)-3alpha,7alpha,12alpha-Trihydroxy-5beta-cholestan-26-oyl-CoA <=> (25S)-3alpha,7alpha,12alpha-Trihydroxy-5beta-cholestan-26-oyl-CoA (R08734, EC 5.1.99.4). Catalysed by alpha-methylacyl-CoA racemase: U9J23_19040, U9J23_24635, U9J23_25620.
  (25R)-3alpha,7alpha-Dihydroxy-5beta-cholestanoyl-CoA <=> (25S)-3alpha,7alpha-Dihydroxy-5beta-cholestanoyl-CoA (R08739, EC 5.1.99.4). Catalysed by alpha-methylacyl-CoA racemase: U9J23_19040, U9J23_24635, U9J23_25620.
  Obtusifoliol <=> 4alpha-Methyl-5alpha-ergosta-8,14,24(28)-trien-3beta-ol. Obtusifoliol + 3 [Reduced NADPH---hemoprotein reductase] + 3 Oxygen <=> 4alpha-Methyl-5alpha-ergosta-8,14,24(28)-trien-3beta-ol + Formate + 3 [Oxidized NADPH---hemoprotein reductase] + 4 H2O (R05731, EC 1.14.14.154). Catalysed by sterol 14alpha-demethylase: U9J23_03990.
  3-Hydroxypropionyl-CoA <=> Propenoyl-CoA. 3-Hydroxypropionyl-CoA <=> Propenoyl-CoA + H2O (R03045, EC 4.2.1.17). Catalysed by enoyl-CoA hydratase: U9J23_08285, U9J23_15625; 3-hydroxyacyl-CoA dehydrogenase / enoyl-CoA hydratase / 3-hydroxybutyryl-CoA epimerase: U9J23_01810.
  Propenoyl-CoA <=> Propanoyl-CoA. Propanoyl-CoA + NADP+ <=> Propenoyl-CoA + NADPH + H+ (R00919, EC 1.3.1.84). Catalysed by acryloyl-coenzyme A reductase: U9J23_24640.
  2-Methylfumaryl-CoA <=> 3-Methylfumaryl-CoA (R09283, EC 5.4.1.3). Catalysed by 2-methylfumaryl-CoA isomerase: U9J23_23595.
  Lanosterol <=> 4,4-Dimethyl-5alpha-cholesta-8,14,24-trien-3beta-ol. Lanosterol + 3 [Reduced NADPH---hemoprotein reductase] + 3 Oxygen <=> 4,4-Dimethyl-5alpha-cholesta-8,14,24-trien-3beta-ol + Formate + 3 [Oxidized NADPH---hemoprotein reductase] + 4 H2O (R05640, EC 1.14.14.154). Catalysed by sterol 14alpha-demethylase: U9J23_03990.
  OPC8-CoA <=> trans-2-Enoyl-OPC8-CoA. OPC8-CoA + FAD <=> trans-2-Enoyl-OPC8-CoA + FADH2 (R07888, EC 1.3.3.6). Catalysed by acyl-CoA oxidase: U9J23_18005.
  3-Oxo-OPC8-CoA <=> OPC6-CoA. OPC6-CoA + Acetyl-CoA <=> CoA + 3-Oxo-OPC8-CoA (R07891, EC 2.3.1.16). Catalysed by acetyl-CoA acyltransferase: U9J23_00765, U9J23_02830, U9J23_03030, U9J23_09170, U9J23_10805, U9J23_21260, U9J23_23135, U9J23_23585.
  OPC6-CoA <=> trans-2-Enoyl-OPC6-CoA. OPC6-CoA + FAD <=> trans-2-Enoyl-OPC6-CoA + FADH2 (R07892, EC 1.3.3.6). Catalysed by acyl-CoA oxidase: U9J23_18005.
  3-Oxo-OPC6-CoA <=> OPC4-CoA. OPC4-CoA + Acetyl-CoA <=> CoA + 3-Oxo-OPC6-CoA (R07895, EC 2.3.1.16). Catalysed by acetyl-CoA acyltransferase: U9J23_00765, U9J23_02830, U9J23_03030, U9J23_09170, U9J23_10805, U9J23_21260, U9J23_23135, U9J23_23585.
  OPC4-CoA <=> trans-2-Enoyl-OPC4-CoA. OPC4-CoA + FAD <=> trans-2-Enoyl-OPC4-CoA + FADH2 (R07896, EC 1.3.3.6). Catalysed by acyl-CoA oxidase: U9J23_18005.
  3-Oxo-OPC4-CoA <=> (+)-7-Isojasmonic acid CoA. (+)-7-Isojasmonic acid CoA + Acetyl-CoA <=> CoA + 3-Oxo-OPC4-CoA (R07899, EC 2.3.1.16). Catalysed by acetyl-CoA acyltransferase: U9J23_00765, U9J23_02830, U9J23_03030, U9J23_09170, U9J23_10805, U9J23_21260, U9J23_23135, U9J23_23585.
  (2S)-Ethylmalonyl-CoA <=> (2R)-Ethylmalonyl-CoA (R09979, EC 5.1.99.1). Catalysed by methylmalonyl-CoA/ethylmalonyl-CoA epimerase: mce.
  2-Oxoglutarate <=> L-Glutamate. L-Glutamate + NADP+ + H2O <=> 2-Oxoglutarate + Ammonia + NADPH + H+ (R00248, EC 1.4.1.13, 1.4.1.3, 1.4.1.4). Catalysed by glutamate dehydrogenase (NAD(P)+): U9J23_07435; glutamate dehydrogenase (NADP+): gdhA (U9J23_08875); glutamate synthase (NADPH) large chain: gltB (U9J23_00335), U9J23_08045; glutamate synthase (NADPH) small chain: U9J23_00340.
  D-Erythrose 4-phosphate + Glycerone phosphate <=> Sedoheptulose 1,7-bisphosphate. Sedoheptulose 1,7-bisphosphate <=> Glycerone phosphate + D-Erythrose 4-phosphate (R01829, EC 4.1.2.13). Catalysed by fructose-bisphosphate aldolase, class II: fbaA.
  5'-Methylthioadenosine <=> 5-Methylthio-D-ribose. 5'-Methylthioadenosine + H2O <=> Adenine + 5-Methylthio-D-ribose (R01401, EC 3.2.2.9). Catalysed by adenosylhomocysteine nucleosidase: U9J23_15765.
  5'-Methylthioadenosine <=> S-Methyl-5-thio-D-ribose 1-phosphate. 5'-Methylthioadenosine + Orthophosphate <=> Adenine + S-Methyl-5-thio-D-ribose 1-phosphate (R01402, EC 2.4.2.28). Catalysed by purine-nucleoside/S-methyl-5'-thioadenosine phosphorylase / adenosine deaminase: pgeF.
  Cobalt-sirohydrochlorin <=> Cobalt-factor III. Cobalt-sirohydrochlorin + S-Adenosyl-L-methionine <=> Cobalt-factor III + S-Adenosyl-L-homocysteine (R05808, EC 2.1.1.151). Catalysed by precorrin-2 C20-methyltransferase / precorrin-3B C17-methyltransferase: U9J23_19180.
  Cobalt-precorrin 4 <=> Cobalt-precorrin 5A. Cobalt-precorrin 4 + S-Adenosyl-L-methionine <=> Cobalt-precorrin 5A + S-Adenosyl-L-homocysteine (R05810, EC 2.1.1.271). Catalysed by precorrin-4/cobalt-precorrin-4 C11-methyltransferase: U9J23_19195.
  Cobalt-precorrin 6 <=> Cobalt-dihydro-precorrin 6. Cobalt-precorrin 6 + NADH + H+ <=> Cobalt-dihydro-precorrin 6 + NAD+ (R05812, EC 1.3.1.106). Catalysed by precorrin-6A/cobalt-precorrin-6A reductase: U9J23_19250.
  Cobalt-dihydro-precorrin 6 <=> Cobalt-precorrin 7. Cobalt-dihydro-precorrin 6 + S-Adenosyl-L-methionine <=> Cobalt-precorrin 7 + S-Adenosyl-L-homocysteine + CO2 (R07774, EC 2.1.1.196). Catalysed by precorrin-6B C5,15-methyltransferase / cobalt-precorrin-6B C5,C15-methyltransferase: cbiE.
  Cobalt-precorrin 7 <=> Cobalt-precorrin 8. Cobalt-precorrin 7 + S-Adenosyl-L-methionine <=> Cobalt-precorrin 8 + S-Adenosyl-L-homocysteine (R07775, EC 2.1.1.289). Catalysed by precorrin-6B C5,15-methyltransferase / cobalt-precorrin-6B C5,C15-methyltransferase: cbiE.
  Cobalt-precorrin 8 <=> Cobyrinate (R05814, EC 5.4.99.60). Catalysed by precorrin-8X/cobalt-precorrin-8 methylmutase: U9J23_19175.
  Cobyrinate <=> Cob(II)yrinate a,c diamide. Cobyrinate + 2 L-Glutamine + 2 ATP + 2 H2O <=> Cob(II)yrinate a,c diamide + 2 L-Glutamate + 2 ADP + 2 Orthophosphate (R05815, EC 6.3.5.11). Catalysed by cobyrinic acid a,c-diamide synthase: U9J23_19215.
  Dolichyl phosphate D-mannose + [Protein]-L-serine <=> (Man)1 (Ser/Thr)1. Dolichyl phosphate D-mannose + [Protein]-L-serine <=> Dolichyl phosphate + G13027 (R07620, EC 2.4.1.109). Catalysed by dolichyl-phosphate-mannose-protein mannosyltransferase: U9J23_05300.
  5-Aminopentanoate <=> 5-Oxopentanoate. 5-Aminopentanoate + 2-Oxoglutarate <=> 5-Oxopentanoate + L-Glutamate (R02274, EC 2.6.1.48). Catalysed by 4-aminobutyrate aminotransferase / (S)-3-amino-2-methylpropionate transaminase / 5-aminovalerate transaminase: gabT.
  5-Oxopentanoate <=> Glutarate. 5-Oxopentanoate + NAD+ + H2O <=> Glutarate + NADH + H+ (R02401, EC 1.2.1.20). Catalysed by succinate-semialdehyde dehydrogenase / glutarate-semialdehyde dehydrogenase: U9J23_00490, U9J23_05035, U9J23_07555, U9J23_11810, U9J23_25345, U9J23_25515, U9J23_25745.
  Glutaryl-CoA <=> Crotonoyl-CoA. Glutaryl-CoA + Electron-transferring flavoprotein <=> Crotonoyl-CoA + Reduced electron-transferring flavoprotein + CO2 (R02488, EC 1.3.8.6). Catalysed by glutaryl-CoA dehydrogenase: U9J23_22620.
  L-Lysine <=> D-Lysine (R00460, EC 5.1.1.10). Catalysed by amino-acid racemase: U9J23_12615.
  D-Glycerate <=> 2-Phospho-D-glycerate. D-Glycerate + ATP <=> 2-Phospho-D-glycerate + ADP (R08572, EC 2.7.1.165). Catalysed by glycerate 2-kinase: U9J23_07015.
  2-Phosphoglycolate <=> Glycolate. 2-Phosphoglycolate + H2O <=> Glycolate + Orthophosphate (R01334, EC 3.1.3.18). Catalysed by phosphoglycolate phosphatase: U9J23_14850.
  Glycolate + Oxygen <=> Glyoxylate + Hydrogen peroxide (R00475, EC 1.1.3.15). Catalysed by glycolate dehydrogenase FAD-linked subunit: U9J23_16590, U9J23_24620.
